Cardiolipin Biosynthesis CL(22:6(4Z,7Z,10Z,13Z,16Z,19Z)/22:6(4Z,7Z,10Z,13Z,16Z,19Z)/14:0/16:1(9Z)) (SMP0287889)

Organism: Homo sapiens
Category: Metabolite Pathway / Metabolic

Reactions among these elements:
1. Dihydroxyacetone phosphate + NADH => Glycerol 3-phosphate + NAD; enzyme: Glycerol-3-phosphate dehydrogenase [NAD(+)], cytoplasmic (GPD1)
2. Docosahexaenoyl-CoA + Glycerol 3-phosphate => Coenzyme A + LysoPA(22:6(4Z,7Z,10Z,13Z,16Z,19Z)/0:0); enzyme: Glycerol-3-phosphate acyltransferase (GPAM)
3. LysoPA(22:6(4Z,7Z,10Z,13Z,16Z,19Z)/0:0) + Docosahexaenoyl-CoA => PA(22:6(4Z,7Z,10Z,13Z,16Z,19Z)/22:6(4Z,7Z,10Z,13Z,16Z,19Z)) + Coenzyme A; enzyme: 1-Acyl-sn-glycerol-3-phosphate acyltransferase epsilon (AGPAT5)
4. Cytidine triphosphate + PA(22:6(4Z,7Z,10Z,13Z,16Z,19Z)/22:6(4Z,7Z,10Z,13Z,16Z,19Z)) => Pyrophosphate + CDP-DG(22:6(4Z,7Z,10Z,13Z,16Z,19Z)/22:6(4Z,7Z,10Z,13Z,16Z,19Z)); enzyme: Phosphatidate cytidylyltransferase 2 (CDS2)
5. CDP-DG(22:6(4Z,7Z,10Z,13Z,16Z,19Z)/22:6(4Z,7Z,10Z,13Z,16Z,19Z)) + Glycerol 3-phosphate => PGP(22:6(4Z,7Z,10Z,13Z,16Z,19Z)/22:6(4Z,7Z,10Z,13Z,16Z,19Z)) + Cytidine monophosphate; enzyme: CDP-diacylglycerol--glycerol-3-phosphate 3-phosphatidyltransferase, mitochondrial (PGS1)

Proteins:
Glycerol-3-phosphate dehydrogenase [NAD(+)], cytoplasmic (GPD1, P21695); 1-Acyl-sn-glycerol-3-phosphate acyltransferase epsilon (AGPAT5, Q9NUQ2); Phosphatidate cytidylyltransferase 2 (CDS2, O95674); CDP-diacylglycerol--glycerol-3-phosphate 3-phosphatidyltransferase, mitochondrial (PGS1, Q32NB8); Phosphatidylglycerophosphatase and protein-tyrosine phosphatase 1 (PTPMT1, Q8WUK0); Cardiolipin synthase (CRLS1, Q9UJA2); Glycerol-3-phosphate acyltransferase

Genes in the diagram:
GPAM

Metabolites:
CDP-DG(14:0/16:1(9Z)); CDP-DG(22:6(4Z,7Z,10Z,13Z,16Z,19Z)/22:6(4Z,7Z,10Z,13Z,16Z,19Z)); Coenzyme A; Cytidine monophosphate; Cytidine triphosphate; Dihydroxyacetone phosphate; Docosahexaenoyl-CoA; Glycerol 3-phosphate; Hydrogen Ion; LysoPA(22:6(4Z,7Z,10Z,13Z,16Z,19Z)/0:0); NAD; NADH; PA(22:6(4Z,7Z,10Z,13Z,16Z,19Z)/22:6(4Z,7Z,10Z,13Z,16Z,19Z)); PG(16:0/16:0); PGP(22:6(4Z,7Z,10Z,13Z,16Z,19Z)/22:6(4Z,7Z,10Z,13Z,16Z,19Z)); Phosphate; Pyrophosphate; Water

Summary:
Cardiolipin (CL) is an important component of the inner mitochondrial membrane where it constitutes about 20% of the total lipid composition. It is essential for the optimal function of numerous enzymes that are involved in mitochondrial energy metabolism (Wikipedia). Cardiolipin biosynthesis occurs mainly in the mitochondria, but there also exists an alternative synthesis route for CDP-diacylglycerol that takes place in the endoplasmic reticulum. This second route may supplement this pathway. All membrane-localized enzymes are coloured dark green in the image. First, dihydroxyacetone phosphate (or glycerone phosphate) from glycolysis is used by the cytosolic enzyme glycerol-3-phosphate dehydrogenase [NAD(+)] to synthesize sn-glycerol 3-phosphate. Second, the mitochondrial outer membrane enzyme glycerol-3-phosphate acyltransferase esterifies an acyl-group to the sn-1 position of sn-glycerol 3-phosphate to form 1-acyl-sn-glycerol 3-phosphate (lysophosphatidic acid or LPA). Third, the enzyme 1-acyl-sn-glycerol-3-phosphate acyltransferase converts LPA into phosphatidic acid (PA or 1,2-diacyl-sn-glycerol 3-phosphate) by esterifying an acyl-group to the sn-2 position of the glycerol backbone. PA is then transferred to the inner mitochondrial membrane to continue cardiolipin synthesis. Fourth, magnesium-dependent phosphatidate cytidylyltransferase catalyzes the conversion of PA into CDP-diacylglycerol. Fifth, CDP-diacylglycerol--glycerol-3-phosphate 3-phosphatidyltransferase synthesizes phosphatidylglycerophosphate (PGP). Sixth, phosphatidylglycerophosphatase and protein-tyrosine phosphatase dephosphorylates PGP to form phosphatidylglycerol (PG). Last, cardiolipin synthase catalyzes the synthesis of cardiolipin by transferring a phosphatidyl group from a second CDP-diacylglycerol to PG. It requires a divalent metal cation cofactor.

References:
PMID 16678169, PMID 21173190, PMID 22409430, PMID 18238778, PMID 16460752, PMID 24549054, PMID 7772607, PMID 14702039, PMID 17974005